One subsystem of P1_B11 (Mvgnu/glyclact), a genome-scale metabolic model of an organism or community that the file does not name: 31 reactions and 7 genes.
The model file names no subsystems; reactions are grouped by the subsystem or pathway that their identifiers have in BiGG, VMH, KEGG or MetaCyc, so a group may be only a fragment of its pathway.

reaction | equation | compartment | EC | gene rule | PMID
O3-Acetyl-L-serine acetate-lyase (adding hydrogen sulfide) | O-Acetyl-L-serine + Reduced thioredoxin + Thiosulfate → Acetate + L-Cysteine + Sulfite + Oxidized thioredoxin + H+ | cytosol | - | MHIAMECG_03795 | -
Gly-Cys aminopeptidase | Gly-Cys + H2O ⇌ L-Cysteine + Glycine + H+ | cytosol | - | MHIAMECG_00077 | -
Aminopeptidase | Gly asn L + H2O ⇌ L-Asparagine + Glycine | cytosol | - | MHIAMECG_00077 | -
Aminopeptidase | Gly asp L + H2O ⇌ L-Aspartate + Glycine | cytosol | - | MHIAMECG_00077 | -
Aminopeptidase | Ala L asp L + H2O ⇌ L-Alanine + L-Aspartate | cytosol | - | MHIAMECG_00077 | -
L-alanine dehydrogenase | L-Alanine + H2O + NAD+ → H+ + NADH + Ammonium + Pyruvate | cytosol | 1.4.1.1 | MHIAMECG_01233 | -
Aminopeptidase | Ala-Gln + H2O ⇌ L-Alanine + L-Glutamine | cytosol | - | MHIAMECG_00077 | -
Aminopeptidase | H2O + H+ + Met L ala L C8H16N2O3S ⇌ L-Alanine + L-Methionine | cytosol | - | MHIAMECG_00077 | -
Aminopeptidase | Ala-L-Thr-L + H2O ⇌ L-Alanine + L-Threonine | cytosol | - | MHIAMECG_00077 | -
Aminopeptidase | L-alanylglycine + H2O ⇌ L-Alanine + Glycine | cytosol | - | MHIAMECG_00077 | -
Aminopeptidase | Ala L glu L + H2O ⇌ L-Alanine + L-Glutamate | cytosol | - | MHIAMECG_00077 | -
Aminopeptidase | Ala-Leu + H2O ⇌ L-Alanine + L-Leucine | cytosol | - | MHIAMECG_00077 | -
Aminopeptidase | Ala-His + H2O ⇌ L-Alanine + L-Histidine | cytosol | - | MHIAMECG_00077 | -
Gly-Leu aminopeptidase | Gly-Leu + H2O ⇌ Glycine + L-Leucine + H+ | cytosol | - | MHIAMECG_00077 | -
Aminopeptidase | Gly-Gln + H2O ⇌ L-Glutamine + Glycine | cytosol | - | MHIAMECG_00077 | -
Pyridoxal-5-phosphate synthase | Glyceraldehyde 3-phosphate + L-Glutamine + D-Ribulose 5-phosphate → L-Glutamate + 3 H2O + H+ + Phosphate + Pyridoxal 5'-phosphate | cytosol | - | - | -
Aminopeptidase | Gly glu L + H2O ⇌ L-Glutamate + Glycine | cytosol | - | MHIAMECG_00077 | -
Aminopeptidase | Gly-Met + H2O ⇌ Glycine + L-Methionine | cytosol | - | MHIAMECG_00077 | -
Gly-Phe aminopeptidase | Gly-Phe + H2O ⇌ Glycine + L-Phenylalanine + H+ | cytosol | - | MHIAMECG_00077 | -
Gly-Try aminopeptidase | Gly-Tyr + H2O ⇌ Glycine + L-Tyrosine + H+ | cytosol | - | MHIAMECG_00077 | -
Phospho-threonine phosphatase | H2O + L-Threonine O-3-phosphate ⇌ Phosphate + L-Threonine | cytosol | - | MHIAMECG_02657 | -
Aminopeptidase | Gly pro L C7H12N2O3 + H2O → Glycine + H+ + L-Proline | cytosol | - | MHIAMECG_00077 | -
Aminopeptidase | H2O + Proline-histidine-glutamine tripeptide → L-Glutamate + L-Histidine + L-Proline | cytosol | - | MHIAMECG_00077 | -
Aminopeptidase | H2O + Lysine-glutamine-glycine tripeptide → L-Glutamate + Glycine + L-Lysine | cytosol | - | MHIAMECG_00077 | -
Aminopeptidase | Glycine-glycine-glutamine tripeptide + H2O → L-Glutamine + 2 Glycine | cytosol | - | MHIAMECG_00077 | -
Aminopeptidase | H2O + Serine-glutamine-glycine tripeptide → L-Glutamate + Glycine + L-Serine | cytosol | - | MHIAMECG_00077 | -
Histidinol-phosphatase | H2O + L-Histidinol phosphate → L-Histidinol + Phosphate | cytosol | - | MHIAMECG_00426 | -
5-methyltetrahydropteroyltriglutamate methyltransferase | S-Adenosyl-L-homocysteine + H+ + 5 Methyltetrahydropteroyltri L glutamate C25H36N8O12 ⇌ S-Adenosyl-L-methionine + Tetrahydropteroyltri L glutamate C24H34N8O12 | cytosol | - | MHIAMECG_01815 | -
Pyrroline-5-carboxylate reductas (NAD) | 1-Pyrroline-5-carboxylate + 2 H+ + NADH → NAD+ + L-Proline | cytosol | - | MHIAMECG_00189 | -
Pyrroline-5-carboxylate reductas (NADP) | 1-Pyrroline-5-carboxylate + 2 H+ + NADPH → NADP+ + L-Proline | cytosol | - | MHIAMECG_00189 | -
3-phosphoshikimate 1-carboxyvinyltransferase | Phosphoenolpyruvate + Shikimate 5-phosphate ⇌ 5-O-(1-Carboxyvinyl)-3-phosphoshikimate + Phosphate | cytosol | - | - | -

Subsystem: Amino Acid Metabolism